Sphingolipid metabolism - Clostridium botulinum BKT015925
KEGG pathway cbn00600
Organism: Clostridium botulinum BKT015925 (Prokaryotes > Bacteria > Clostridia > Clostridium)
Derived from the reference map by orthology, which does not show that the pathway is active here.
Class: Metabolism > Lipid metabolism

## Reactions
Digalactosylceramide => Galactosylceramide. Digalactosylceramide + H2O <=> Galactosylceramide + D-Galactose (R04019, EC 3.2.1.22). Catalysed by alpha-galactosidase: CbC4_0354.
alpha-D-Galactosyl-(1->4)-beta-D-galactosyl-(1->4)-beta-D-glucosyl-(1<->1)-ceramide => Lactosylceramide. alpha-D-Galactosyl-(1->4)-beta-D-galactosyl-(1->4)-beta-D-glucosyl-(1<->1)-ceramide + H2O <=> D-Galactose + Lactosylceramide (R03618, EC 3.2.1.22). Catalysed by alpha-galactosidase: CbC4_0354.
